Transport in an organism or community that the file does not name (part 83 of 101)
Subsystem of modelKMX_HSA (edkerk/pcSecYeastSpecies), a genome-scale metabolic model of an organism or community that the file does not name. It holds 21474 reactions and 269 genes.
The model file names no subsystems; reactions are grouped by the subsystem or pathway that their identifiers have in BiGG, VMH, KEGG or MetaCyc, so a group may be only a fragment of its pathway.

- H+ [cytoplasm] + L-ornithine [extracellular] → H+ [extracellular] + L-ornithine [cytoplasm]. antiport: H+ vs L-ornithine [e]<=>[c], encoded by KLMA_20592.
- H+ [extracellular] + L-ornithine [cytoplasm] → H+ [cytoplasm] + L-ornithine [extracellular]. antiport: H+ vs L-ornithine [e]<=>[c], encoded by KLMA_50001.
- H+ [cytoplasm] + L-ornithine [extracellular] → H+ [extracellular] + L-ornithine [cytoplasm]. antiport: H+ vs L-ornithine [e]<=>[c], encoded by KLMA_50233.
- H+ [extracellular] + L-ornithine [cytoplasm] → H+ [cytoplasm] + L-ornithine [extracellular]. antiport: H+ vs L-ornithine [e]<=>[c], encoded by KLMA_60558.
- H+ [cytoplasm] + L-ornithine [extracellular] → H+ [extracellular] + L-ornithine [cytoplasm]. antiport: H+ vs L-ornithine [e]<=>[c], encoded by KLMA_50433.
- H+ [cytoplasm] + L-ornithine [extracellular] → H+ [extracellular] + L-ornithine [cytoplasm]. antiport: H+ vs L-ornithine [e]<=>[c], encoded by KLMA_40096.
- H+ [cytoplasm] + L-ornithine [extracellular] → H+ [extracellular] + L-ornithine [cytoplasm]. antiport: H+ vs L-ornithine [e]<=>[c], encoded by KLMA_20544.
- H+ [cytoplasm] + L-ornithine [extracellular] → H+ [extracellular] + L-ornithine [cytoplasm]. antiport: H+ vs L-ornithine [e]<=>[c], encoded by KLMA_70354.
- H+ [cytoplasm] + L-ornithine [extracellular] → H+ [extracellular] + L-ornithine [cytoplasm]. antiport: H+ vs L-ornithine [e]<=>[c], encoded by KLMA_20151.
- H+ [cytoplasm] + L-ornithine [extracellular] → H+ [extracellular] + L-ornithine [cytoplasm]. antiport: H+ vs L-ornithine [e]<=>[c], encoded by KLMA_40084.
- H+ [cytoplasm] + L-ornithine [extracellular] → H+ [extracellular] + L-ornithine [cytoplasm]. antiport: H+ vs L-ornithine [e]<=>[c], encoded by KLMA_50139.
- H+ [cytoplasm] + L-ornithine [extracellular] → H+ [extracellular] + L-ornithine [cytoplasm]. antiport: H+ vs L-ornithine [e]<=>[c], encoded by KLMA_80068.
- H+ [cytoplasm] + L-ornithine [extracellular] → H+ [extracellular] + L-ornithine [cytoplasm]. antiport: H+ vs L-ornithine [e]<=>[c], encoded by KLMA_80174.
- H+ [cytoplasm] + L-ornithine [extracellular] → H+ [extracellular] + L-ornithine [cytoplasm]. antiport: H+ vs L-ornithine [e]<=>[c], encoded by KLMA_10789.
- H+ [cytoplasm] + L-ornithine [extracellular] → H+ [extracellular] + L-ornithine [cytoplasm]. antiport: H+ vs L-ornithine [e]<=>[c], encoded by KLMA_60531.
- H+ [cytoplasm] + L-ornithine [extracellular] → H+ [extracellular] + L-ornithine [cytoplasm]. antiport: H+ vs L-ornithine [e]<=>[c], encoded by KLMA_80071.
- H+ [cytoplasm] + L-ornithine [extracellular] → H+ [extracellular] + L-ornithine [cytoplasm]. antiport: H+ vs L-ornithine [e]<=>[c], encoded by KLMA_10009.
- H+ [cytoplasm] + L-ornithine [extracellular] → H+ [extracellular] + L-ornithine [cytoplasm]. antiport: H+ vs L-ornithine [e]<=>[c], encoded by KLMA_30001.
- H+ [cytoplasm] + L-ornithine [extracellular] → H+ [extracellular] + L-ornithine [cytoplasm]. antiport: H+ vs L-ornithine [e]<=>[c], encoded by KLMA_50001.
- H+ [cytoplasm] + L-ornithine [extracellular] → H+ [extracellular] + L-ornithine [cytoplasm]. antiport: H+ vs L-ornithine [e]<=>[c], encoded by KLMA_60558.
- ATP [cytoplasm] + H2O [cytoplasm] + L-phenylalanine [cytoplasm] → H+ [cytoplasm] + ADP [cytoplasm] + phosphate [cytoplasm] + L-phenylalanine [extracellular]. active diffusion: L-phenylalanine [c]=>[e], encoded by KLMA_20471.
- ATP [cytoplasm] + H2O [cytoplasm] + L-phenylalanine [extracellular] → H+ [cytoplasm] + ADP [cytoplasm] + phosphate [cytoplasm] + L-phenylalanine [cytoplasm]. active diffusion: L-phenylalanine [e]=>[c], encoded by KLMA_10655.
- ATP [cytoplasm] + H2O [cytoplasm] + L-phenylalanine [cytoplasm] → H+ [cytoplasm] + ADP [cytoplasm] + phosphate [cytoplasm] + L-phenylalanine [extracellular]. active diffusion: L-phenylalanine [c]=>[e], encoded by KLMA_10655.
- ATP [cytoplasm] + H2O [cytoplasm] + L-phenylalanine [extracellular] → H+ [cytoplasm] + ADP [cytoplasm] + phosphate [cytoplasm] + L-phenylalanine [cytoplasm]. active diffusion: L-phenylalanine [e]=>[c], encoded by KLMA_40244.
- ATP [cytoplasm] + H2O [cytoplasm] + L-phenylalanine [cytoplasm] → H+ [cytoplasm] + ADP [cytoplasm] + phosphate [cytoplasm] + L-phenylalanine [extracellular]. active diffusion: L-phenylalanine [c]=>[e], encoded by KLMA_40244.
- ATP [cytoplasm] + H2O [cytoplasm] + L-phenylalanine [extracellular] → H+ [cytoplasm] + ADP [cytoplasm] + phosphate [cytoplasm] + L-phenylalanine [cytoplasm]. active diffusion: L-phenylalanine [e]=>[c], encoded by KLMA_40245.
- ATP [cytoplasm] + H2O [cytoplasm] + L-phenylalanine [cytoplasm] → H+ [cytoplasm] + ADP [cytoplasm] + phosphate [cytoplasm] + L-phenylalanine [extracellular]. active diffusion: L-phenylalanine [c]=>[e], encoded by KLMA_40245.
- ATP [cytoplasm] + H2O [cytoplasm] + L-phenylalanine [extracellular] → H+ [cytoplasm] + ADP [cytoplasm] + phosphate [cytoplasm] + L-phenylalanine [cytoplasm]. active diffusion: L-phenylalanine [e]=>[c], encoded by KLMA_10653.
- ATP [cytoplasm] + H2O [cytoplasm] + L-phenylalanine [cytoplasm] → H+ [cytoplasm] + ADP [cytoplasm] + phosphate [cytoplasm] + L-phenylalanine [extracellular]. active diffusion: L-phenylalanine [c]=>[e], encoded by KLMA_10653.
- H+ [extracellular] + L-phenylalanine [extracellular] → H+ [cytoplasm] + L-phenylalanine [cytoplasm]. symport: H+, L-phenylalanine [e]=>[c], encoded by KLMA_50040.
- H+ [extracellular] + L-phenylalanine [cytoplasm] → H+ [cytoplasm] + L-phenylalanine [extracellular]. antiport: H+ vs L-phenylalanine [e]<=>[c], encoded by KLMA_30001.
- H+ [extracellular] + L-phenylalanine [extracellular] → H+ [cytoplasm] + L-phenylalanine [cytoplasm]. symport: H+, L-phenylalanine [e]=>[c], encoded by KLMA_20833.
- H+ [extracellular] + L-phenylalanine [cytoplasm] → H+ [cytoplasm] + L-phenylalanine [extracellular]. antiport: H+ vs L-phenylalanine [e]<=>[c], encoded by KLMA_50001.
- H+ [extracellular] + L-phenylalanine [extracellular] → H+ [cytoplasm] + L-phenylalanine [cytoplasm]. symport: H+, L-phenylalanine [e]=>[c], encoded by KLMA_50637.
- H+ [extracellular] + L-phenylalanine [cytoplasm] → H+ [cytoplasm] + L-phenylalanine [extracellular]. antiport: H+ vs L-phenylalanine [e]<=>[c], encoded by KLMA_60558.
- H+ [extracellular] + L-phenylalanine [extracellular] → H+ [cytoplasm] + L-phenylalanine [cytoplasm]. symport: H+, L-phenylalanine [e]=>[c], encoded by KLMA_10106.
- H+ [extracellular] + L-phenylalanine [cytoplasm] → H+ [cytoplasm] + L-phenylalanine [extracellular]. antiport: H+ vs L-phenylalanine [e]<=>[c], encoded by KLMA_70001.
- H+ [extracellular] + L-phenylalanine [extracellular] → H+ [cytoplasm] + L-phenylalanine [cytoplasm]. symport: H+, L-phenylalanine [e]=>[c], encoded by KLMA_60074.
- H+ [extracellular] + L-phenylalanine [cytoplasm] → H+ [cytoplasm] + L-phenylalanine [extracellular]. antiport: H+ vs L-phenylalanine [e]<=>[c], encoded by KLMA_20366.
- H+ [extracellular] + L-phenylalanine [extracellular] → H+ [cytoplasm] + L-phenylalanine [cytoplasm]. symport: H+, L-phenylalanine [e]=>[c], encoded by KLMA_10394.
- H+ [extracellular] + L-phenylalanine [cytoplasm] → H+ [cytoplasm] + L-phenylalanine [extracellular]. antiport: H+ vs L-phenylalanine [e]<=>[c], encoded by KLMA_30073.
- H+ [extracellular] + L-phenylalanine [extracellular] → H+ [cytoplasm] + L-phenylalanine [cytoplasm]. symport: H+, L-phenylalanine [e]=>[c], encoded by KLMA_10071.
- H+ [extracellular] + L-phenylalanine [cytoplasm] → H+ [cytoplasm] + L-phenylalanine [extracellular]. antiport: H+ vs L-phenylalanine [e]<=>[c], encoded by KLMA_50233.
- H+ [extracellular] + L-phenylalanine [extracellular] → H+ [cytoplasm] + L-phenylalanine [cytoplasm]. symport: H+, L-phenylalanine [e]=>[c], encoded by KLMA_80054.
- H+ [extracellular] + L-phenylalanine [cytoplasm] → H+ [cytoplasm] + L-phenylalanine [extracellular]. antiport: H+ vs L-phenylalanine [e]<=>[c], encoded by KLMA_50232.
- H+ [extracellular] + L-phenylalanine [extracellular] → H+ [cytoplasm] + L-phenylalanine [cytoplasm]. symport: H+, L-phenylalanine [e]=>[c], encoded by KLMA_30509.
- H+ [extracellular] + L-phenylalanine [cytoplasm] → H+ [cytoplasm] + L-phenylalanine [extracellular]. antiport: H+ vs L-phenylalanine [e]<=>[c], encoded by KLMA_10532.
- H+ [extracellular] + L-phenylalanine [extracellular] → H+ [cytoplasm] + L-phenylalanine [cytoplasm]. symport: H+, L-phenylalanine [e]=>[c], encoded by KLMA_10107.
- H+ [extracellular] + L-phenylalanine [cytoplasm] → H+ [cytoplasm] + L-phenylalanine [extracellular]. antiport: H+ vs L-phenylalanine [e]<=>[c], encoded by KLMA_40096.
- H+ [extracellular] + L-phenylalanine [extracellular] → H+ [cytoplasm] + L-phenylalanine [cytoplasm]. symport: H+, L-phenylalanine [e]=>[c], encoded by KLMA_30073.
- H+ [extracellular] + L-phenylalanine [cytoplasm] → H+ [cytoplasm] + L-phenylalanine [extracellular]. antiport: H+ vs L-phenylalanine [e]<=>[c], encoded by KLMA_80174.
- H+ [extracellular] + L-phenylalanine [extracellular] → H+ [cytoplasm] + L-phenylalanine [cytoplasm]. symport: H+, L-phenylalanine [e]=>[c], encoded by KLMA_70214.
- H+ [extracellular] + L-phenylalanine [cytoplasm] → H+ [cytoplasm] + L-phenylalanine [extracellular]. antiport: H+ vs L-phenylalanine [e]<=>[c], encoded by KLMA_20544.
- H+ [extracellular] + L-phenylalanine [extracellular] → H+ [cytoplasm] + L-phenylalanine [cytoplasm]. symport: H+, L-phenylalanine [e]=>[c], encoded by KLMA_80416.
- H+ [extracellular] + L-phenylalanine [cytoplasm] → H+ [cytoplasm] + L-phenylalanine [extracellular]. antiport: H+ vs L-phenylalanine [e]<=>[c], encoded by KLMA_20151.
- H+ [extracellular] + L-phenylalanine [extracellular] → H+ [cytoplasm] + L-phenylalanine [cytoplasm]. symport: H+, L-phenylalanine [e]=>[c], encoded by KLMA_30017.
- H+ [extracellular] + L-phenylalanine [cytoplasm] → H+ [cytoplasm] + L-phenylalanine [extracellular]. antiport: H+ vs L-phenylalanine [e]<=>[c], encoded by KLMA_40084.
- H+ [extracellular] + L-phenylalanine [extracellular] → H+ [cytoplasm] + L-phenylalanine [cytoplasm]. symport: H+, L-phenylalanine [e]=>[c], encoded by KLMA_60221.
- H+ [extracellular] + L-phenylalanine [cytoplasm] → H+ [cytoplasm] + L-phenylalanine [extracellular]. antiport: H+ vs L-phenylalanine [e]<=>[c], encoded by KLMA_50139.
- H+ [extracellular] + L-phenylalanine [extracellular] → H+ [cytoplasm] + L-phenylalanine [cytoplasm]. symport: H+, L-phenylalanine [e]=>[c], encoded by KLMA_50232.
- H+ [extracellular] + L-phenylalanine [cytoplasm] → H+ [cytoplasm] + L-phenylalanine [extracellular]. antiport: H+ vs L-phenylalanine [e]<=>[c], encoded by KLMA_40123.
- H+ [extracellular] + L-phenylalanine [extracellular] → H+ [cytoplasm] + L-phenylalanine [cytoplasm]. symport: H+, L-phenylalanine [e]=>[c], encoded by KLMA_30352.
- H+ [extracellular] + L-phenylalanine [cytoplasm] → H+ [cytoplasm] + L-phenylalanine [extracellular]. antiport: H+ vs L-phenylalanine [e]<=>[c], encoded by KLMA_60074.
- H+ [extracellular] + L-phenylalanine [extracellular] → H+ [cytoplasm] + L-phenylalanine [cytoplasm]. symport: H+, L-phenylalanine [e]=>[c], encoded by KLMA_50507.
- H+ [extracellular] + L-phenylalanine [cytoplasm] → H+ [cytoplasm] + L-phenylalanine [extracellular]. antiport: H+ vs L-phenylalanine [e]<=>[c], encoded by KLMA_10789.
- H+ [extracellular] + L-phenylalanine [extracellular] → H+ [cytoplasm] + L-phenylalanine [cytoplasm]. symport: H+, L-phenylalanine [e]=>[c], encoded by KLMA_10532.
- H+ [extracellular] + L-phenylalanine [cytoplasm] → H+ [cytoplasm] + L-phenylalanine [extracellular]. antiport: H+ vs L-phenylalanine [e]<=>[c], encoded by KLMA_10394.
- H+ [extracellular] + L-phenylalanine [extracellular] → H+ [cytoplasm] + L-phenylalanine [cytoplasm]. symport: H+, L-phenylalanine [e]=>[c], encoded by KLMA_10386.
- H+ [extracellular] + L-phenylalanine [cytoplasm] → H+ [cytoplasm] + L-phenylalanine [extracellular]. antiport: H+ vs L-phenylalanine [e]<=>[c], encoded by KLMA_10071.
- H+ [extracellular] + L-phenylalanine [extracellular] → H+ [cytoplasm] + L-phenylalanine [cytoplasm]. symport: H+, L-phenylalanine [e]=>[c], encoded by KLMA_70384.
- H+ [extracellular] + L-phenylalanine [cytoplasm] → H+ [cytoplasm] + L-phenylalanine [extracellular]. antiport: H+ vs L-phenylalanine [e]<=>[c], encoded by KLMA_80054.
- H+ [extracellular] + L-phenylalanine [extracellular] → H+ [cytoplasm] + L-phenylalanine [cytoplasm]. symport: H+, L-phenylalanine [e]=>[c], encoded by KLMA_80006.
- H+ [extracellular] + L-phenylalanine [cytoplasm] → H+ [cytoplasm] + L-phenylalanine [extracellular]. antiport: H+ vs L-phenylalanine [e]<=>[c], encoded by KLMA_80071.
- H+ [extracellular] + L-phenylalanine [extracellular] → H+ [cytoplasm] + L-phenylalanine [cytoplasm]. symport: H+, L-phenylalanine [e]=>[c], encoded by KLMA_10102.
- H+ [extracellular] + L-phenylalanine [cytoplasm] → H+ [cytoplasm] + L-phenylalanine [extracellular]. antiport: H+ vs L-phenylalanine [e]<=>[c], encoded by KLMA_10009.
- H+ [extracellular] + L-phenylalanine [extracellular] → H+ [cytoplasm] + L-phenylalanine [cytoplasm]. symport: H+, L-phenylalanine [e]=>[c], encoded by KLMA_80007.
- L-phenylalanine [cytoplasm] → L-phenylalanine [extracellular]. diffusion: L-phenylalanine [e]<=>[c], encoded by KLMA_10311.
- H+ [extracellular] + L-phenylalanine [extracellular] → H+ [cytoplasm] + L-phenylalanine [cytoplasm]. symport: H+, L-phenylalanine [e]=>[c], encoded by KLMA_60557.
- H+ [extracellular] + L-phenylalanine [extracellular] → H+ [cytoplasm] + L-phenylalanine [cytoplasm]. symport: H+, L-phenylalanine [e]=>[c], encoded by KLMA_70424.
- H+ [extracellular] + L-phenylalanine [extracellular] → H+ [cytoplasm] + L-phenylalanine [cytoplasm]. symport: H+, L-phenylalanine [e]=>[c], encoded by KLMA_80233.
- H+ [extracellular] + L-phenylalanine [extracellular] → H+ [cytoplasm] + L-phenylalanine [cytoplasm]. symport: H+, L-phenylalanine [e]=>[c], encoded by KLMA_70152.
- H+ [extracellular] + L-phenylalanine [extracellular] → H+ [cytoplasm] + L-phenylalanine [cytoplasm]. symport: H+, L-phenylalanine [e]=>[c], encoded by KLMA_80122.
- H+ [extracellular] + L-phenylalanine [extracellular] → H+ [cytoplasm] + L-phenylalanine [cytoplasm]. symport: H+, L-phenylalanine [e]=>[c], encoded by KLMA_40123.
- H+ [extracellular] + L-phenylalanine [extracellular] → H+ [cytoplasm] + L-phenylalanine [cytoplasm]. symport: H+, L-phenylalanine [e]=>[c], encoded by KLMA_10005.
- H+ [cytoplasm] + L-phenylalanine [extracellular] → H+ [extracellular] + L-phenylalanine [cytoplasm]. antiport: H+ vs L-phenylalanine [e]<=>[c], encoded by KLMA_30001.
- H+ [cytoplasm] + L-phenylalanine [extracellular] → H+ [extracellular] + L-phenylalanine [cytoplasm]. antiport: H+ vs L-phenylalanine [e]<=>[c], encoded by KLMA_50001.
- H+ [cytoplasm] + L-phenylalanine [extracellular] → H+ [extracellular] + L-phenylalanine [cytoplasm]. antiport: H+ vs L-phenylalanine [e]<=>[c], encoded by KLMA_60558.
- H+ [cytoplasm] + L-phenylalanine [extracellular] → H+ [extracellular] + L-phenylalanine [cytoplasm]. antiport: H+ vs L-phenylalanine [e]<=>[c], encoded by KLMA_70001.
- H+ [cytoplasm] + L-phenylalanine [extracellular] → H+ [extracellular] + L-phenylalanine [cytoplasm]. antiport: H+ vs L-phenylalanine [e]<=>[c], encoded by KLMA_20366.
- H+ [cytoplasm] + L-phenylalanine [extracellular] → H+ [extracellular] + L-phenylalanine [cytoplasm]. antiport: H+ vs L-phenylalanine [e]<=>[c], encoded by KLMA_30073.
- H+ [cytoplasm] + L-phenylalanine [extracellular] → H+ [extracellular] + L-phenylalanine [cytoplasm]. antiport: H+ vs L-phenylalanine [e]<=>[c], encoded by KLMA_50233.
- H+ [cytoplasm] + L-phenylalanine [extracellular] → H+ [extracellular] + L-phenylalanine [cytoplasm]. antiport: H+ vs L-phenylalanine [e]<=>[c], encoded by KLMA_50232.
- H+ [cytoplasm] + L-phenylalanine [extracellular] → H+ [extracellular] + L-phenylalanine [cytoplasm]. antiport: H+ vs L-phenylalanine [e]<=>[c], encoded by KLMA_10532.
- H+ [cytoplasm] + L-phenylalanine [extracellular] → H+ [extracellular] + L-phenylalanine [cytoplasm]. antiport: H+ vs L-phenylalanine [e]<=>[c], encoded by KLMA_40096.
- H+ [cytoplasm] + L-phenylalanine [extracellular] → H+ [extracellular] + L-phenylalanine [cytoplasm]. antiport: H+ vs L-phenylalanine [e]<=>[c], encoded by KLMA_80174.
- H+ [cytoplasm] + L-phenylalanine [extracellular] → H+ [extracellular] + L-phenylalanine [cytoplasm]. antiport: H+ vs L-phenylalanine [e]<=>[c], encoded by KLMA_20544.
- H+ [cytoplasm] + L-phenylalanine [extracellular] → H+ [extracellular] + L-phenylalanine [cytoplasm]. antiport: H+ vs L-phenylalanine [e]<=>[c], encoded by KLMA_20151.
- H+ [cytoplasm] + L-phenylalanine [extracellular] → H+ [extracellular] + L-phenylalanine [cytoplasm]. antiport: H+ vs L-phenylalanine [e]<=>[c], encoded by KLMA_40084.
- H+ [cytoplasm] + L-phenylalanine [extracellular] → H+ [extracellular] + L-phenylalanine [cytoplasm]. antiport: H+ vs L-phenylalanine [e]<=>[c], encoded by KLMA_50139.
- H+ [cytoplasm] + L-phenylalanine [extracellular] → H+ [extracellular] + L-phenylalanine [cytoplasm]. antiport: H+ vs L-phenylalanine [e]<=>[c], encoded by KLMA_40123.
- H+ [cytoplasm] + L-phenylalanine [extracellular] → H+ [extracellular] + L-phenylalanine [cytoplasm]. antiport: H+ vs L-phenylalanine [e]<=>[c], encoded by KLMA_60074.
- H+ [cytoplasm] + L-phenylalanine [extracellular] → H+ [extracellular] + L-phenylalanine [cytoplasm]. antiport: H+ vs L-phenylalanine [e]<=>[c], encoded by KLMA_10789.
- H+ [cytoplasm] + L-phenylalanine [extracellular] → H+ [extracellular] + L-phenylalanine [cytoplasm]. antiport: H+ vs L-phenylalanine [e]<=>[c], encoded by KLMA_10394.
- H+ [cytoplasm] + L-phenylalanine [extracellular] → H+ [extracellular] + L-phenylalanine [cytoplasm]. antiport: H+ vs L-phenylalanine [e]<=>[c], encoded by KLMA_10071.
- H+ [cytoplasm] + L-phenylalanine [extracellular] → H+ [extracellular] + L-phenylalanine [cytoplasm]. antiport: H+ vs L-phenylalanine [e]<=>[c], encoded by KLMA_80054.
- H+ [cytoplasm] + L-phenylalanine [extracellular] → H+ [extracellular] + L-phenylalanine [cytoplasm]. antiport: H+ vs L-phenylalanine [e]<=>[c], encoded by KLMA_80071.
- H+ [cytoplasm] + L-phenylalanine [extracellular] → H+ [extracellular] + L-phenylalanine [cytoplasm]. antiport: H+ vs L-phenylalanine [e]<=>[c], encoded by KLMA_10009.
- L-phenylalanine [extracellular] → L-phenylalanine [cytoplasm]. diffusion: L-phenylalanine [e]<=>[c], encoded by KLMA_10311.
- ATP [cytoplasm] + H2O [cytoplasm] + L-proline [cytoplasm] → H+ [cytoplasm] + ADP [cytoplasm] + phosphate [cytoplasm] + L-proline [extracellular]. active diffusion: L-proline [c]=>[e], encoded by KLMA_20471.
- ATP [cytoplasm] + H2O [cytoplasm] + L-proline [extracellular] → H+ [cytoplasm] + ADP [cytoplasm] + phosphate [cytoplasm] + L-proline [cytoplasm]. active diffusion: L-proline [e]=>[c], encoded by KLMA_10655.
- ATP [cytoplasm] + H2O [cytoplasm] + L-proline [cytoplasm] → H+ [cytoplasm] + ADP [cytoplasm] + phosphate [cytoplasm] + L-proline [extracellular]. active diffusion: L-proline [c]=>[e], encoded by KLMA_10655.
- ATP [cytoplasm] + H2O [cytoplasm] + L-proline [extracellular] → H+ [cytoplasm] + ADP [cytoplasm] + phosphate [cytoplasm] + L-proline [cytoplasm]. active diffusion: L-proline [e]=>[c], encoded by KLMA_40244.
- ATP [cytoplasm] + H2O [cytoplasm] + L-proline [cytoplasm] → H+ [cytoplasm] + ADP [cytoplasm] + phosphate [cytoplasm] + L-proline [extracellular]. active diffusion: L-proline [c]=>[e], encoded by KLMA_40244.
- ATP [cytoplasm] + H2O [cytoplasm] + L-proline [extracellular] → H+ [cytoplasm] + ADP [cytoplasm] + phosphate [cytoplasm] + L-proline [cytoplasm]. active diffusion: L-proline [e]=>[c], encoded by KLMA_40245.
- ATP [cytoplasm] + H2O [cytoplasm] + L-proline [cytoplasm] → H+ [cytoplasm] + ADP [cytoplasm] + phosphate [cytoplasm] + L-proline [extracellular]. active diffusion: L-proline [c]=>[e], encoded by KLMA_40245.
- ATP [cytoplasm] + H2O [cytoplasm] + L-proline [extracellular] → H+ [cytoplasm] + ADP [cytoplasm] + phosphate [cytoplasm] + L-proline [cytoplasm]. active diffusion: L-proline [e]=>[c], encoded by KLMA_10653.
- ATP [cytoplasm] + H2O [cytoplasm] + L-proline [cytoplasm] → H+ [cytoplasm] + ADP [cytoplasm] + phosphate [cytoplasm] + L-proline [extracellular]. active diffusion: L-proline [c]=>[e], encoded by KLMA_10653.
- H+ [extracellular] + L-proline [extracellular] → H+ [cytoplasm] + L-proline [cytoplasm]. symport: H+, L-proline [e]<=>[c], encoded by KLMA_20258.
- H+ [cytoplasm] + L-proline [cytoplasm] → H+ [extracellular] + L-proline [extracellular]. symport: H+, L-proline [e]<=>[c], encoded by KLMA_20258.
- H+ [extracellular] + L-proline [extracellular] → H+ [cytoplasm] + L-proline [cytoplasm]. symport: H+, L-proline [e]<=>[c], encoded by KLMA_60073.
- H+ [cytoplasm] + L-proline [cytoplasm] → H+ [extracellular] + L-proline [extracellular]. symport: H+, L-proline [e]<=>[c], encoded by KLMA_60073.
- H+ [extracellular] + L-proline [extracellular] → H+ [cytoplasm] + L-proline [cytoplasm]. symport: H+, L-proline [e]=>[c], encoded by KLMA_50040.
- H+ [extracellular] + L-proline [cytoplasm] → H+ [cytoplasm] + L-proline [extracellular]. antiport: H+ vs L-proline [e]<=>[c], encoded by KLMA_30001.
- H+ [extracellular] + L-proline [extracellular] → H+ [cytoplasm] + L-proline [cytoplasm]. symport: H+, L-proline [e]=>[c], encoded by KLMA_20833.
- H+ [extracellular] + L-proline [cytoplasm] → H+ [cytoplasm] + L-proline [extracellular]. antiport: H+ vs L-proline [e]<=>[c], encoded by KLMA_50001.
- H+ [extracellular] + L-proline [extracellular] → H+ [cytoplasm] + L-proline [cytoplasm]. symport: H+, L-proline [e]=>[c], encoded by KLMA_50637.
- H+ [extracellular] + L-proline [cytoplasm] → H+ [cytoplasm] + L-proline [extracellular]. antiport: H+ vs L-proline [e]<=>[c], encoded by KLMA_60558.
- H+ [extracellular] + L-proline [extracellular] → H+ [cytoplasm] + L-proline [cytoplasm]. symport: H+, L-proline [e]=>[c], encoded by KLMA_10106.
- H+ [extracellular] + L-proline [cytoplasm] → H+ [cytoplasm] + L-proline [extracellular]. antiport: H+ vs L-proline [e]<=>[c], encoded by KLMA_70001.
- H+ [extracellular] + L-proline [extracellular] → H+ [cytoplasm] + L-proline [cytoplasm]. symport: H+, L-proline [e]=>[c], encoded by KLMA_60074.
- H+ [extracellular] + L-proline [cytoplasm] → H+ [cytoplasm] + L-proline [extracellular]. antiport: H+ vs L-proline [e]<=>[c], encoded by KLMA_20366.
- H+ [extracellular] + L-proline [extracellular] → H+ [cytoplasm] + L-proline [cytoplasm]. symport: H+, L-proline [e]=>[c], encoded by KLMA_10394.
- H+ [extracellular] + L-proline [cytoplasm] → H+ [cytoplasm] + L-proline [extracellular]. antiport: H+ vs L-proline [e]<=>[c], encoded by KLMA_30073.
- H+ [extracellular] + L-proline [extracellular] → H+ [cytoplasm] + L-proline [cytoplasm]. symport: H+, L-proline [e]=>[c], encoded by KLMA_10071.
- H+ [extracellular] + L-proline [cytoplasm] → H+ [cytoplasm] + L-proline [extracellular]. antiport: H+ vs L-proline [e]<=>[c], encoded by KLMA_50233.
- H+ [extracellular] + L-proline [extracellular] → H+ [cytoplasm] + L-proline [cytoplasm]. symport: H+, L-proline [e]=>[c], encoded by KLMA_80054.
- H+ [extracellular] + L-proline [cytoplasm] → H+ [cytoplasm] + L-proline [extracellular]. antiport: H+ vs L-proline [e]<=>[c], encoded by KLMA_50232.
- H+ [extracellular] + L-proline [extracellular] → H+ [cytoplasm] + L-proline [cytoplasm]. symport: H+, L-proline [e]=>[c], encoded by KLMA_30509.
- H+ [extracellular] + L-proline [cytoplasm] → H+ [cytoplasm] + L-proline [extracellular]. antiport: H+ vs L-proline [e]<=>[c], encoded by KLMA_10532.
- H+ [extracellular] + L-proline [extracellular] → H+ [cytoplasm] + L-proline [cytoplasm]. symport: H+, L-proline [e]=>[c], encoded by KLMA_10107.
- H+ [extracellular] + L-proline [cytoplasm] → H+ [cytoplasm] + L-proline [extracellular]. antiport: H+ vs L-proline [e]<=>[c], encoded by KLMA_40096.
- H+ [extracellular] + L-proline [extracellular] → H+ [cytoplasm] + L-proline [cytoplasm]. symport: H+, L-proline [e]=>[c], encoded by KLMA_30073.
- H+ [extracellular] + L-proline [cytoplasm] → H+ [cytoplasm] + L-proline [extracellular]. antiport: H+ vs L-proline [e]<=>[c], encoded by KLMA_80174.
- H+ [extracellular] + L-proline [extracellular] → H+ [cytoplasm] + L-proline [cytoplasm]. symport: H+, L-proline [e]=>[c], encoded by KLMA_70214.
- H+ [extracellular] + L-proline [cytoplasm] → H+ [cytoplasm] + L-proline [extracellular]. antiport: H+ vs L-proline [e]<=>[c], encoded by KLMA_20544.
- H+ [extracellular] + L-proline [extracellular] → H+ [cytoplasm] + L-proline [cytoplasm]. symport: H+, L-proline [e]=>[c], encoded by KLMA_80416.
- H+ [extracellular] + L-proline [cytoplasm] → H+ [cytoplasm] + L-proline [extracellular]. antiport: H+ vs L-proline [e]<=>[c], encoded by KLMA_20151.
- H+ [extracellular] + L-proline [extracellular] → H+ [cytoplasm] + L-proline [cytoplasm]. symport: H+, L-proline [e]=>[c], encoded by KLMA_30017.
- H+ [extracellular] + L-proline [cytoplasm] → H+ [cytoplasm] + L-proline [extracellular]. antiport: H+ vs L-proline [e]<=>[c], encoded by KLMA_40084.
- H+ [extracellular] + L-proline [extracellular] → H+ [cytoplasm] + L-proline [cytoplasm]. symport: H+, L-proline [e]=>[c], encoded by KLMA_60221.
- H+ [extracellular] + L-proline [cytoplasm] → H+ [cytoplasm] + L-proline [extracellular]. antiport: H+ vs L-proline [e]<=>[c], encoded by KLMA_50139.
- H+ [extracellular] + L-proline [extracellular] → H+ [cytoplasm] + L-proline [cytoplasm]. symport: H+, L-proline [e]=>[c], encoded by KLMA_50232.
- H+ [extracellular] + L-proline [cytoplasm] → H+ [cytoplasm] + L-proline [extracellular]. antiport: H+ vs L-proline [e]<=>[c], encoded by KLMA_40123.
- H+ [extracellular] + L-proline [extracellular] → H+ [cytoplasm] + L-proline [cytoplasm]. symport: H+, L-proline [e]=>[c], encoded by KLMA_30352.
- H+ [extracellular] + L-proline [cytoplasm] → H+ [cytoplasm] + L-proline [extracellular]. antiport: H+ vs L-proline [e]<=>[c], encoded by KLMA_60074.
- H+ [extracellular] + L-proline [extracellular] → H+ [cytoplasm] + L-proline [cytoplasm]. symport: H+, L-proline [e]=>[c], encoded by KLMA_50507.
- H+ [extracellular] + L-proline [cytoplasm] → H+ [cytoplasm] + L-proline [extracellular]. antiport: H+ vs L-proline [e]<=>[c], encoded by KLMA_10789.
- H+ [extracellular] + L-proline [extracellular] → H+ [cytoplasm] + L-proline [cytoplasm]. symport: H+, L-proline [e]=>[c], encoded by KLMA_10532.
- H+ [extracellular] + L-proline [cytoplasm] → H+ [cytoplasm] + L-proline [extracellular]. antiport: H+ vs L-proline [e]<=>[c], encoded by KLMA_10394.
- H+ [extracellular] + L-proline [extracellular] → H+ [cytoplasm] + L-proline [cytoplasm]. symport: H+, L-proline [e]=>[c], encoded by KLMA_10386.
- H+ [extracellular] + L-proline [cytoplasm] → H+ [cytoplasm] + L-proline [extracellular]. antiport: H+ vs L-proline [e]<=>[c], encoded by KLMA_10071.
- H+ [extracellular] + L-proline [extracellular] → H+ [cytoplasm] + L-proline [cytoplasm]. symport: H+, L-proline [e]=>[c], encoded by KLMA_70384.
- H+ [extracellular] + L-proline [cytoplasm] → H+ [cytoplasm] + L-proline [extracellular]. antiport: H+ vs L-proline [e]<=>[c], encoded by KLMA_80054.
- H+ [extracellular] + L-proline [extracellular] → H+ [cytoplasm] + L-proline [cytoplasm]. symport: H+, L-proline [e]=>[c], encoded by KLMA_80006.
- H+ [extracellular] + L-proline [cytoplasm] → H+ [cytoplasm] + L-proline [extracellular]. antiport: H+ vs L-proline [e]<=>[c], encoded by KLMA_80071.
- H+ [extracellular] + L-proline [extracellular] → H+ [cytoplasm] + L-proline [cytoplasm]. symport: H+, L-proline [e]=>[c], encoded by KLMA_10102.
- H+ [extracellular] + L-proline [cytoplasm] → H+ [cytoplasm] + L-proline [extracellular]. antiport: H+ vs L-proline [e]<=>[c], encoded by KLMA_10009.
- H+ [extracellular] + L-proline [extracellular] → H+ [cytoplasm] + L-proline [cytoplasm]. symport: H+, L-proline [e]=>[c], encoded by KLMA_80007.
- H+ [extracellular] + L-proline [extracellular] → H+ [cytoplasm] + L-proline [cytoplasm]. symport: H+, L-proline [e]=>[c], encoded by KLMA_60557.
- H+ [extracellular] + L-proline [extracellular] → H+ [cytoplasm] + L-proline [cytoplasm]. symport: H+, L-proline [e]=>[c], encoded by KLMA_70424.
- H+ [extracellular] + L-proline [extracellular] → H+ [cytoplasm] + L-proline [cytoplasm]. symport: H+, L-proline [e]=>[c], encoded by KLMA_80233.
- H+ [extracellular] + L-proline [extracellular] → H+ [cytoplasm] + L-proline [cytoplasm]. symport: H+, L-proline [e]=>[c], encoded by KLMA_70152.
- H+ [extracellular] + L-proline [extracellular] → H+ [cytoplasm] + L-proline [cytoplasm]. symport: H+, L-proline [e]=>[c], encoded by KLMA_80122.
- H+ [extracellular] + L-proline [extracellular] → H+ [cytoplasm] + L-proline [cytoplasm]. symport: H+, L-proline [e]=>[c], encoded by KLMA_40123.
- H+ [extracellular] + L-proline [extracellular] → H+ [cytoplasm] + L-proline [cytoplasm]. symport: H+, L-proline [e]=>[c], encoded by KLMA_10005.
- H+ [cytoplasm] + L-proline [extracellular] → H+ [extracellular] + L-proline [cytoplasm]. antiport: H+ vs L-proline [e]<=>[c], encoded by KLMA_30001.
- H+ [cytoplasm] + L-proline [extracellular] → H+ [extracellular] + L-proline [cytoplasm]. antiport: H+ vs L-proline [e]<=>[c], encoded by KLMA_50001.
- H+ [cytoplasm] + L-proline [extracellular] → H+ [extracellular] + L-proline [cytoplasm]. antiport: H+ vs L-proline [e]<=>[c], encoded by KLMA_60558.
- H+ [cytoplasm] + L-proline [extracellular] → H+ [extracellular] + L-proline [cytoplasm]. antiport: H+ vs L-proline [e]<=>[c], encoded by KLMA_70001.
- H+ [cytoplasm] + L-proline [extracellular] → H+ [extracellular] + L-proline [cytoplasm]. antiport: H+ vs L-proline [e]<=>[c], encoded by KLMA_20366.
- H+ [cytoplasm] + L-proline [extracellular] → H+ [extracellular] + L-proline [cytoplasm]. antiport: H+ vs L-proline [e]<=>[c], encoded by KLMA_30073.
- H+ [cytoplasm] + L-proline [extracellular] → H+ [extracellular] + L-proline [cytoplasm]. antiport: H+ vs L-proline [e]<=>[c], encoded by KLMA_50233.
- H+ [cytoplasm] + L-proline [extracellular] → H+ [extracellular] + L-proline [cytoplasm]. antiport: H+ vs L-proline [e]<=>[c], encoded by KLMA_50232.
- H+ [cytoplasm] + L-proline [extracellular] → H+ [extracellular] + L-proline [cytoplasm]. antiport: H+ vs L-proline [e]<=>[c], encoded by KLMA_10532.
- H+ [cytoplasm] + L-proline [extracellular] → H+ [extracellular] + L-proline [cytoplasm]. antiport: H+ vs L-proline [e]<=>[c], encoded by KLMA_40096.
- H+ [cytoplasm] + L-proline [extracellular] → H+ [extracellular] + L-proline [cytoplasm]. antiport: H+ vs L-proline [e]<=>[c], encoded by KLMA_80174.
- H+ [cytoplasm] + L-proline [extracellular] → H+ [extracellular] + L-proline [cytoplasm]. antiport: H+ vs L-proline [e]<=>[c], encoded by KLMA_20544.
- H+ [cytoplasm] + L-proline [extracellular] → H+ [extracellular] + L-proline [cytoplasm]. antiport: H+ vs L-proline [e]<=>[c], encoded by KLMA_20151.
- H+ [cytoplasm] + L-proline [extracellular] → H+ [extracellular] + L-proline [cytoplasm]. antiport: H+ vs L-proline [e]<=>[c], encoded by KLMA_40084.
- H+ [cytoplasm] + L-proline [extracellular] → H+ [extracellular] + L-proline [cytoplasm]. antiport: H+ vs L-proline [e]<=>[c], encoded by KLMA_50139.
- H+ [cytoplasm] + L-proline [extracellular] → H+ [extracellular] + L-proline [cytoplasm]. antiport: H+ vs L-proline [e]<=>[c], encoded by KLMA_40123.
- H+ [cytoplasm] + L-proline [extracellular] → H+ [extracellular] + L-proline [cytoplasm]. antiport: H+ vs L-proline [e]<=>[c], encoded by KLMA_60074.
- H+ [cytoplasm] + L-proline [extracellular] → H+ [extracellular] + L-proline [cytoplasm]. antiport: H+ vs L-proline [e]<=>[c], encoded by KLMA_10789.
- H+ [cytoplasm] + L-proline [extracellular] → H+ [extracellular] + L-proline [cytoplasm]. antiport: H+ vs L-proline [e]<=>[c], encoded by KLMA_10394.
- H+ [cytoplasm] + L-proline [extracellular] → H+ [extracellular] + L-proline [cytoplasm]. antiport: H+ vs L-proline [e]<=>[c], encoded by KLMA_10071.
- H+ [cytoplasm] + L-proline [extracellular] → H+ [extracellular] + L-proline [cytoplasm]. antiport: H+ vs L-proline [e]<=>[c], encoded by KLMA_80054.
- H+ [cytoplasm] + L-proline [extracellular] → H+ [extracellular] + L-proline [cytoplasm]. antiport: H+ vs L-proline [e]<=>[c], encoded by KLMA_80071.
- H+ [cytoplasm] + L-proline [extracellular] → H+ [extracellular] + L-proline [cytoplasm]. antiport: H+ vs L-proline [e]<=>[c], encoded by KLMA_10009.
- ATP [cytoplasm] + H2O [cytoplasm] + L-tryptophan [cytoplasm] → H+ [cytoplasm] + ADP [cytoplasm] + phosphate [cytoplasm] + L-tryptophan [extracellular]. active diffusion: L-tryptophan [c]=>[e], encoded by KLMA_20471.
- ATP [cytoplasm] + H2O [cytoplasm] + L-tryptophan [extracellular] → H+ [cytoplasm] + ADP [cytoplasm] + phosphate [cytoplasm] + L-tryptophan [cytoplasm]. active diffusion: L-tryptophan [e]=>[c], encoded by KLMA_10655.
- ATP [cytoplasm] + H2O [cytoplasm] + L-tryptophan [cytoplasm] → H+ [cytoplasm] + ADP [cytoplasm] + phosphate [cytoplasm] + L-tryptophan [extracellular]. active diffusion: L-tryptophan [c]=>[e], encoded by KLMA_10655.
- ATP [cytoplasm] + H2O [cytoplasm] + L-tryptophan [extracellular] → H+ [cytoplasm] + ADP [cytoplasm] + phosphate [cytoplasm] + L-tryptophan [cytoplasm]. active diffusion: L-tryptophan [e]=>[c], encoded by KLMA_40244.
- ATP [cytoplasm] + H2O [cytoplasm] + L-tryptophan [cytoplasm] → H+ [cytoplasm] + ADP [cytoplasm] + phosphate [cytoplasm] + L-tryptophan [extracellular]. active diffusion: L-tryptophan [c]=>[e], encoded by KLMA_40244.
- ATP [cytoplasm] + H2O [cytoplasm] + L-tryptophan [extracellular] → H+ [cytoplasm] + ADP [cytoplasm] + phosphate [cytoplasm] + L-tryptophan [cytoplasm]. active diffusion: L-tryptophan [e]=>[c], encoded by KLMA_40245.
- ATP [cytoplasm] + H2O [cytoplasm] + L-tryptophan [cytoplasm] → H+ [cytoplasm] + ADP [cytoplasm] + phosphate [cytoplasm] + L-tryptophan [extracellular]. active diffusion: L-tryptophan [c]=>[e], encoded by KLMA_40245.
- ATP [cytoplasm] + H2O [cytoplasm] + L-tryptophan [extracellular] → H+ [cytoplasm] + ADP [cytoplasm] + phosphate [cytoplasm] + L-tryptophan [cytoplasm]. active diffusion: L-tryptophan [e]=>[c], encoded by KLMA_10653.
- ATP [cytoplasm] + H2O [cytoplasm] + L-tryptophan [cytoplasm] → H+ [cytoplasm] + ADP [cytoplasm] + phosphate [cytoplasm] + L-tryptophan [extracellular]. active diffusion: L-tryptophan [c]=>[e], encoded by KLMA_10653.
- H+ [extracellular] + L-tryptophan [extracellular] → H+ [cytoplasm] + L-tryptophan [cytoplasm]. symport: H+, L-tryptophan [e]=>[c], encoded by KLMA_50040.
- L-tryptophan [cytoplasm] + H+ [extracellular] → H+ [cytoplasm] + L-tryptophan [extracellular]. antiport: H+ vs L-tryptophan [e]<=>[c], encoded by KLMA_30001.
- H+ [extracellular] + L-tryptophan [extracellular] → H+ [cytoplasm] + L-tryptophan [cytoplasm]. symport: H+, L-tryptophan [e]=>[c], encoded by KLMA_10005.
- L-tryptophan [cytoplasm] + H+ [extracellular] → H+ [cytoplasm] + L-tryptophan [extracellular]. antiport: H+ vs L-tryptophan [e]<=>[c], encoded by KLMA_50001.
- H+ [extracellular] + L-tryptophan [extracellular] → H+ [cytoplasm] + L-tryptophan [cytoplasm]. symport: H+, L-tryptophan [e]=>[c], encoded by KLMA_20833.
- L-tryptophan [cytoplasm] + H+ [extracellular] → H+ [cytoplasm] + L-tryptophan [extracellular]. antiport: H+ vs L-tryptophan [e]<=>[c], encoded by KLMA_60558.
- H+ [extracellular] + L-tryptophan [extracellular] → H+ [cytoplasm] + L-tryptophan [cytoplasm]. symport: H+, L-tryptophan [e]=>[c], encoded by KLMA_50637.
- L-tryptophan [cytoplasm] + H+ [extracellular] → H+ [cytoplasm] + L-tryptophan [extracellular]. antiport: H+ vs L-tryptophan [e]<=>[c], encoded by KLMA_70001.
- H+ [extracellular] + L-tryptophan [extracellular] → H+ [cytoplasm] + L-tryptophan [cytoplasm]. symport: H+, L-tryptophan [e]=>[c], encoded by KLMA_10106.
- L-tryptophan [cytoplasm] + H+ [extracellular] → H+ [cytoplasm] + L-tryptophan [extracellular]. antiport: H+ vs L-tryptophan [e]<=>[c], encoded by KLMA_20366.
- H+ [extracellular] + L-tryptophan [extracellular] → H+ [cytoplasm] + L-tryptophan [cytoplasm]. symport: H+, L-tryptophan [e]=>[c], encoded by KLMA_60074.
- L-tryptophan [cytoplasm] + H+ [extracellular] → H+ [cytoplasm] + L-tryptophan [extracellular]. antiport: H+ vs L-tryptophan [e]<=>[c], encoded by KLMA_30073.
- H+ [extracellular] + L-tryptophan [extracellular] → H+ [cytoplasm] + L-tryptophan [cytoplasm]. symport: H+, L-tryptophan [e]=>[c], encoded by KLMA_10394.
- L-tryptophan [cytoplasm] + H+ [extracellular] → H+ [cytoplasm] + L-tryptophan [extracellular]. antiport: H+ vs L-tryptophan [e]<=>[c], encoded by KLMA_80416.
- H+ [extracellular] + L-tryptophan [extracellular] → H+ [cytoplasm] + L-tryptophan [cytoplasm]. symport: H+, L-tryptophan [e]=>[c], encoded by KLMA_10071.
- L-tryptophan [cytoplasm] + H+ [extracellular] → H+ [cytoplasm] + L-tryptophan [extracellular]. antiport: H+ vs L-tryptophan [e]<=>[c], encoded by KLMA_50233.
- H+ [extracellular] + L-tryptophan [extracellular] → H+ [cytoplasm] + L-tryptophan [cytoplasm]. symport: H+, L-tryptophan [e]=>[c], encoded by KLMA_80054.
- L-tryptophan [cytoplasm] + H+ [extracellular] → H+ [cytoplasm] + L-tryptophan [extracellular]. antiport: H+ vs L-tryptophan [e]<=>[c], encoded by KLMA_50232.
- H+ [extracellular] + L-tryptophan [extracellular] → H+ [cytoplasm] + L-tryptophan [cytoplasm]. symport: H+, L-tryptophan [e]=>[c], encoded by KLMA_30509.
- L-tryptophan [cytoplasm] + H+ [extracellular] → H+ [cytoplasm] + L-tryptophan [extracellular]. antiport: H+ vs L-tryptophan [e]<=>[c], encoded by KLMA_10532.
- H+ [extracellular] + L-tryptophan [extracellular] → H+ [cytoplasm] + L-tryptophan [cytoplasm]. symport: H+, L-tryptophan [e]=>[c], encoded by KLMA_10107.
- L-tryptophan [cytoplasm] + H+ [extracellular] → H+ [cytoplasm] + L-tryptophan [extracellular]. antiport: H+ vs L-tryptophan [e]<=>[c], encoded by KLMA_80174.